One subsystem of output (mishakula-group/BioEMMA_article), a genome-scale metabolic model of an organism or community that the file does not name: 3 reactions and 3 genes.

reaction | equation | compartment | EC | gene rule | PMID
D-mannose-6-phosphate aldose-ketose-isomerase | D-mannose-6-phosphate ⇌ D-fructose-6-phosphate | cytosol | 5.3.1.8 | BJKHBEAE_00380 or BJKHBEAE_03281 | -
D-Mannose 6-phosphate 1,6-phosphomutase | D-mannose-6-phosphate ⇌ D-Mannose1-phosphate | cytosol | 5.4.2.8 | BJKHBEAE_03280 | -
D-mannose-6-phosphate aldose-ketose-isomerase | D-mannose-6-phosphate ⇌ 6-O-phosphonato-beta-D-fructofuranose | cytosol | 5.3.1.8 | BJKHBEAE_00380 or BJKHBEAE_03281 | -

Subsystem: beta-1,4-D-mannosyl-N-acetyl-D-glucosamine degradation